# Biotin metabolism - Bacteroides fragilis NCTC 9343
KEGG pathway bfs00780
Organism: Bacteroides fragilis NCTC 9343 (Prokaryotes > Bacteria > Bacteroidota > Bacteroides)
Genes are placed on KEGG's reference pathway by orthology. The organism may not use every step.
Class: Metabolism > Metabolism of cofactors and vitamins

Biotin biosynthesis, pimeloyl-ACP/CoA => biotin (module M00123, complete in this genome):
1) Pimeloyl-[acyl-carrier protein] => 8-Amino-7-oxononanoate. Pimeloyl-[acyl-carrier protein] + L-Alanine <=> 8-Amino-7-oxononanoate + Acyl-carrier protein + CO2 (R10124, EC 2.3.1.47). Catalysed by 8-amino-7-oxononanoate synthase: bioF (BF9343_1536), BF9343_2380.
2) New starting compound: Pimeloyl-CoA => 8-Amino-7-oxononanoate. Pimeloyl-CoA + L-Alanine <=> 8-Amino-7-oxononanoate + CoA + CO2 (R03210, EC 2.3.1.47). Catalysed by 8-amino-7-oxononanoate synthase: bioF, BF9343_2380.
3) 8-Amino-7-oxononanoate => 7,8-Diaminononanoate. S-Adenosyl-L-methionine + 8-Amino-7-oxononanoate <=> S-Adenosyl-4-methylthio-2-oxobutanoate + 7,8-Diaminononanoate (R03231, EC 2.6.1.62). Catalysed by adenosylmethionine---8-amino-7-oxononanoate aminotransferase: bioA (BF9343_1537).
4) 7,8-Diaminononanoate => Dethiobiotin. ATP + 7,8-Diaminononanoate + CO2 <=> ADP + Orthophosphate + Dethiobiotin (R03182, EC 6.3.3.3). Catalysed by dethiobiotin synthetase: bioD (BF9343_1534).
5) Dethiobiotin => Biotin. Dethiobiotin + Sulfur donor + 2 S-Adenosyl-L-methionine + 2 e- + 2 H+ <=> Biotin + 2 L-Methionine + 2 5'-Deoxyadenosine (R01078, EC 2.8.1.6). Catalysed by biotin synthase: BF9343_3564.

Pimeloyl-ACP biosynthesis, BioC-BioH pathway, malonyl-ACP => pimeloyl-ACP (module M00572, partly present):
1) Malonyl-[acyl-carrier protein] => Malonyl-[acp] methyl ester. S-Adenosyl-L-methionine + Malonyl-[acyl-carrier protein] <=> S-Adenosyl-L-homocysteine + Malonyl-[acp] methyl ester (R09543, EC 2.1.1.197). Catalysed by malonyl-CoA O-methyltransferase: BF9343_1535.
2) Malonyl-[acp] methyl ester => 3-Ketoglutaryl-[acp] methyl ester. Malonyl-[acp] methyl ester + Malonyl-[acyl-carrier protein] <=> 3-Ketoglutaryl-[acp] methyl ester + CO2 + Acyl-carrier protein (R10115, EC 2.3.1.179). Catalysed by 3-oxoacyl-[acyl-carrier-protein] synthase II: BF9343_0176.
3) 3-Ketoglutaryl-[acp] methyl ester => 3-Hydroxyglutaryl-[acp] methyl ester. 3-Ketoglutaryl-[acp] methyl ester + NADPH + H+ <=> 3-Hydroxyglutaryl-[acp] methyl ester + NADP+ (R10116, EC 1.1.1.100). Catalysed by 3-oxoacyl-[acyl-carrier protein] reductase: fabG (BF9343_3828).
4) 3-Hydroxyglutaryl-[acp] methyl ester => Enoylglutaryl-[acp] methyl ester. Reaction R10117. No gene is listed for this step.
5) Enoylglutaryl-[acp] methyl ester => Glutaryl-[acp] methyl ester. Enoylglutaryl-[acp] methyl ester + NADPH + H+ <=> Glutaryl-[acp] methyl ester + NADP+ (R10118, EC 1.3.1.10). Catalysed by enoyl-[acyl-carrier protein] reductase I: BF9343_0856.
6) Glutaryl-[acp] methyl ester => 3-Ketopimeloyl-[acp] methyl ester. Glutaryl-[acp] methyl ester + Malonyl-[acyl-carrier protein] <=> 3-Ketopimeloyl-[acp] methyl ester + CO2 + Acyl-carrier protein (R10119, EC 2.3.1.179). Catalysed by 3-oxoacyl-[acyl-carrier-protein] synthase II: BF9343_0176.
7) 3-Ketopimeloyl-[acp] methyl ester => 3-Hydroxypimeloyl-[acp] methyl ester. 3-Ketopimeloyl-[acp] methyl ester + NADPH + H+ <=> 3-Hydroxypimeloyl-[acp] methyl ester + NADP+ (R10120, EC 1.1.1.100). Catalysed by 3-oxoacyl-[acyl-carrier protein] reductase: fabG.
8) 3-Hydroxypimeloyl-[acp] methyl ester => Enoylpimeloyl-[acp] methyl ester. Reaction R10121. No gene is listed for this step.
9) Enoylpimeloyl-[acp] methyl ester => Pimeloyl-[acyl-carrier protein] methyl ester. Enoylpimeloyl-[acp] methyl ester + NADPH + H+ <=> Pimeloyl-[acyl-carrier protein] methyl ester + NADP+ (R10122, EC 1.3.1.10). Catalysed by enoyl-[acyl-carrier protein] reductase I: BF9343_0856.
10) Pimeloyl-[acyl-carrier protein] methyl ester => Pimeloyl-[acyl-carrier protein]. Reaction R09725. No gene is listed for this step.

Further reactions:
* 8-Amino-7-(carboxyamino)nonanoate => Dethiobiotin. 8-Amino-7-(carboxyamino)nonanoate + ATP <=> Dethiobiotin + ADP + Orthophosphate (R12934, EC 6.3.3.3). Catalysed by dethiobiotin synthetase: bioD.
* Biotin => Biotinyl-5'-AMP. ATP + Biotin <=> Diphosphate + Biotinyl-5'-AMP (R01074, EC 6.3.4.15). Catalysed by BirA family transcriptional regulator, biotin operon repressor / biotin---[acetyl-CoA-carboxylase] ligase: BF9343_0601.
* Biotinyl-5'-AMP => Holo-[carboxylase]. Biotinyl-5'-AMP + Apo-[carboxylase] <=> AMP + Holo-[carboxylase] (R05145, EC 6.3.4.15). Catalysed by BirA family transcriptional regulator, biotin operon repressor / biotin---[acetyl-CoA-carboxylase] ligase: BF9343_0601.

Modules complete in this genome:
* Biotin biosynthesis, pimeloyl-ACP/CoA => biotin (M00123)
